EMBL GEMs Butyricicoccus pullicaecorum 1 2: Transport, Outer Membrane
Organism: Butyricicoccus pullicaecorum 1 2
4 reactions and 1 gene.
The model file names no subsystems; reactions are grouped by the subsystem or pathway that their identifiers have in BiGG, VMH, KEGG or MetaCyc, so a group may be only a fragment of its pathway.

- Arsenate [extracellular space] <-> Arsenate [periplasm]. Arsenate transporter (extracellular to periplasm), no gene assigned.
- Guanine [extracellular space] <-> Guanine [periplasm]. Guanine transport via diffusion (extracellular to periplasm), no gene assigned.
- 4-Hydroxyphenylacetate [extracellular space] <-> 4-Hydroxyphenylacetate [periplasm]. 4-hydroxyphenylacetate transport via diffusion (extracellular to periplasm), encoded by WP_016147334.1.
- Protoheme [periplasm] -> Protoheme [extracellular space]. Protoheme transport irreversible out via diffusion (periplasm to extracellular), no gene assigned.